One subsystem of AGORA2 Shigella flexneri CDC 796 83, a genome-scale metabolic model of Shigella flexneri CDC 796 83, version 2.01: 4 reactions and 8 genes.

1. Acetoacetyl Coenzyme A:Acetate Coa-Transferase, EC 6.2.1.16
   Acetoacetate + ATP + CoA => Acetoacetyl-CoA + AMP + Diphosphate  (cytosol)
   Genes: unknown gene and SGF_RS04345

2. 2-Oxobutanoate formate lyase, EC 2.3.1.54
   2-Oxobutanoate + CoA => Formate + Propanoyl-CoA  (cytosol)
   Genes: (SGF_RS00115 or SGF_RS18990 or SGF_RS01995 or SGF_RS06105) or SGF_RS18990

3. Phosphate acetyltransferase, EC 2.3.1.8
   phosphate + Propanoyl-CoA => CoA + Propanoyl phosphate  (cytosol)
   Genes: SGF_RS02480

4. Propionate kinase, EC 2.7.2.1
   ADP + Propanoyl phosphate <=> ATP + Propionate  (cytosol)
   Genes: (SGF_RS18995 or SGF_RS02485) or SGF_RS18995

Subsystem: Propanoate metabolism